One subsystem of 1196162.3 (emmamglass/PATHGENN), a genome-scale metabolic model of Listeria monocytogenes serotype 4b str. 10-0809: 15 reactions and 20 genes.
The model file names no subsystems; reactions are grouped by the subsystem or pathway that their identifiers have in BiGG, VMH, KEGG or MetaCyc, so a group may be only a fragment of its pathway.
The model names genes by KEGG entries, such as lmf:LMOf2365_1334. These are probably homologs, not this organism's own genes.

1. 1-Deoxy-D-xylulose-5-phosphate isomeroreductase, EC 1.1.1.267
   NADP + 2-C-methyl-D-erythritol4-phosphate <=> NADPH + 1-deoxy-D-xylulose5-phosphate + H+  (cytosol)
   Genes: lmf:LMOf2365_1334

2. Hydroxymethylglutaryl-Coa Reductase, EC 1.1.1.88
   2 NAD + Mevalonic acid + CoA <=> 2 NADH + HMG-CoA + 2 H+  (cytosol)
   Genes: lmf:LMOf2365_0844

3. 2-C-methyl-D-erythritol 2,4-cyclodiphosphate synthase, EC 4.6.1.12
   2-C-methyl-D-erythritol2-4-cyclodiphosphate + CMP => 2-phospho-4--cytidine5-diphospho-2-C-methyl-D-erythritol  (cytosol)
   Genes: lmf:LMOf2365_0248

4. Cdp-Me Kinase, EC 2.7.1.148
   4--cytidine5-diphospho-2-C-methyl-D-erythritol + ATP <=> ADP + H+ + 2-phospho-4--cytidine5-diphospho-2-C-methyl-D-erythritol  (cytosol)
   Genes: lmf:LMOf2365_0201

5. Atp:(R)-5-Phosphomevalonate Phosphotransferase, EC 2.7.4.2
   5-phosphomevalonate + ATP + H+ <=> ADP + 5-diphosphomevalonate  (cytosol)
   Genes: lmf:LMOf2365_0013

6. Atp:(R)-5-Diphosphomevalonate Carboxy-Lyase (Adding Atp; Isopentenyl-Diphosphate-Forming), EC 4.1.1.33
   5-diphosphomevalonate + ATP => Isopentenyldiphosphate + ADP + Phosphate + CO2  (cytosol)
   Genes: lmf:LMOf2365_0012

7. Isopentenylpyrophosphate Isomerase, EC 5.3.3.2
   Isopentenyldiphosphate <=> DMAPP  (cytosol)
   Genes: mcol:MCOLE_v1c04920 or lmf:LMOf2365_1402

8. (2E,6E)-farnesyl diphosphate synthetase, EC 2.5.1.1
   Isopentenyldiphosphate + DMAPP => PPi + H+ + Geranyldiphosphate  (cytosol)
   Genes: lmf:LMOf2365_1380

9. (2E,6E)-farnesyl diphosphate synthase, EC 2.5.1.10
   Geranyldiphosphate + Isopentenyldiphosphate => PPi + H+ + Farnesyldiphosphate  (cytosol)
   Genes: lmf:LMOf2365_1380

10. Heppp Synthase, EC 2.5.1.30
   4 Isopentenyldiphosphate + Farnesyldiphosphate => all-trans-Heptaprenyl diphosphate + 4 PPi + 4 H+  (cytosol)
   Genes: sth:STH903 or lmog:BN389_19570 or lmox:AX24_07425 or lmf:LMOf2365_2614 or lmo:lmo2640

11. Trans,Trans-Farnesyl-Diphosphate:Isopentenyl-Diphosphate Farnesyltranstransferase, EC 2.5.1.29
   Isopentenyldiphosphate + Farnesyldiphosphate => PPi + H+ + Geranylgeranyl diphosphate  (cytosol)
   Genes: lmf:LMOf2365_1380

12. Di-Trans,Poly-Cis-Decaprenyl-Diphosphate:Isopentenyl-Diphosphate, EC 2.5.1.31
   trans,trans,cis-Geranylgeranyl diphosphate + 7 Isopentenyldiphosphate => 7 PPi + 7 H+ + Bactoprenyl diphosphate  (cytosol)
   Genes: lmf:LMOf2365_1332

13. (E)-4-hydroxy-3-methylbut-2-en-1-yl-diphosphate:oxidized ferredoxin, EC 1.17.7.1
   2 H+ + 2-C-methyl-D-erythritol2-4-cyclodiphosphate + 2 Reducedferredoxin <=> H2O + 1-Hydroxy-2-methyl-2-butenyl 4-diphosphate + 2 Oxidizedferredoxin  (cytosol)
   Genes: azz:DEW08_08080 or lmf:LMOf2365_1460

14. (E)-4-hydroxy-3-methylbut-2-en-1-yl diphosphate reductase, EC 1.17.1.2
   1-Hydroxy-2-methyl-2-butenyl 4-diphosphate + NADH + H+ => H2O + NAD + DMAPP  (cytosol)
   Genes: piv:NCTC13079_00754 or lmf:LMOf2365_1470 or mtho:MOTHE_c13140

15. (E)-4-hydroxy-3-methylbut-2-en-1-yl diphosphate reductase, EC 1.17.1.2
   NADPH + H+ + 1-Hydroxy-2-methyl-2-butenyl 4-diphosphate => H2O + NADP + Isopentenyldiphosphate  (cytosol)
   Genes: piv:NCTC13079_00754 or lmf:LMOf2365_1470 or mtho:MOTHE_c13140

Subsystem: Terpenoid backbone biosynthesis